m9-EX_T4hcinnm_e:2.02-EX_fer_e:1.4505Context_Model (extrevaro/e-merlin): Alternate Carbon and Nitrogen source, Dipeptide Metabolism
Organism: Pseudomonas putida KT2440
18 reactions and 4 genes.
The model file names no subsystems; reactions are grouped by the subsystem or pathway that their identifiers have in BiGG, VMH, KEGG or MetaCyc, so a group may be only a fragment of its pathway.

1. Aminopeptidase  Ala His
   L alaninylhistidine + H2O => L-Alanine + L-Histidine  (cytosol)
   Genes: PP_0980 or PP_2017

2. Aminopeptidase  Ala Leu
   L alaninylleucine + H2O => L-Alanine + L-Leucine  (cytosol)
   Genes: PP_0980 or PP_2017

3. Aminopeptidase  Ala Thr
   L alaninylthreonine + H2O => L-Alanine + L-Threonine  (cytosol)
   Genes: PP_0980 or PP_2017

4. Aminopeptidase  Ala Trp
   L alaninyltryptophan + H2O => L-Alanine + L-Tryptophan  (cytosol)
   Genes: PP_0980 or PP_2017

5. Hydrolysis of glycylycine for uptake
   Glycylglycine C4H8N2O3 + H2O => 2 Glycine  (cytosol)
   Genes: PP_0980 or PP_2017

6. Aminopeptidase  Gly Gln
   L glycinylglutamine + H2O => L-Glutamine + Glycine  (cytosol)
   Genes: PP_0980 or PP_2017

7. Aminopeptidase  Gly Glu
   L glycinylglutamate + H2O => L-Glutamate + Glycine  (cytosol)
   Genes: PP_0980 or PP_2017

8. Aminopeptidase  Gly Met
   L Glycinylmethionine + H2O => Glycine + L-Methionine  (cytosol)
   Genes: PP_0980 or PP_2017

9. Hydrolysis of glycylphenylalanine, EC 3.4.11.2, 3.4.13
   Glycylphenylalanine + H2O => Glycine + L-Phenylalanine  (cytosol)
   Genes: PP_0980 or PP_2017

10. Aminopeptidase  Gly Ser
   L glycinylserine + H2O => Glycine + L-Serine  (cytosol)
   Genes: PP_0980 or PP_2017

11. Aminopeptidase  His Gly
   H2O + L histidinylglycine => Glycine + L-Histidine  (cytosol)
   Genes: PP_0980 or PP_2017

12. Aminopeptidase  His His
   H2O + L histidinylhistidine => 2 L-Histidine  (cytosol)
   Genes: PP_0980 or PP_2017

13. Hydrolysis of Leucylleucine in the small intestine for cellular uptake, EC 3.4.13
   H2O + Leucylleucine => 2 L-Leucine  (cytosol)
   Genes: PP_0980 or PP_2017

14. Beta Alaninamide amidohydrolase
   Beta Alaninamide + H2O => Beta-Alanine + Ammonium  (cytosol)
   Genes: PP_3844 or PP_3846

15. Beta alanine L alanine dipeptidase
   Beta alanylL alanine + H2O => D-Alanine + L-Alanine  (cytosol)
   Genes: PP_3844

16. Beta alanine beta alanine dipeptidase
   Beta alanyl beta alanine + H2O => 2 D-Alanine  (cytosol)
   Genes: PP_3844

17. Beta alanine L glycine dipeptidase
   Beta alanylL glycine + H2O => D-Alanine + Glycine  (cytosol)
   Genes: PP_3844

18. Beta alanine L leucine dipeptidase
   Beta alanylL leucine + H2O => D-Alanine + L-Leucine  (cytosol)
   Genes: PP_3844